KBase model GCF_001421015.1: Lysine biosynthesis
Organism: Paenibacillus bovis
9 reactions and 5 genes.
The model file names no subsystems; reactions are grouped by the subsystem or pathway that their identifiers have in BiGG, VMH, KEGG or MetaCyc, so a group may be only a fragment of its pathway.

1. rxn03012, EC 3.5.99.-
   L-2-Amino-6-oxopimelate → H2O + H+ + tetrahydrodipicolinate  (cytosol)

2. Acetyl-CoA:L-2,3,4,5-tetrahydrodipicolinate N2-acetyltransferase, EC 2.3.1.89
   H2O + Acetyl-CoA + tetrahydrodipicolinate ⇌ CoA + L-2-Acetamido-6-oxopimelate  (cytosol)
   Genes: AR543_RS01405

3. Acetyl-L,L-diaminopimelate aminotransferase, EC 2.6.1.-
   L-Glutamate + L-2-Acetamido-6-oxopimelate → 2-Oxoglutarate + N-acetyl-LL-2,6-diaminopimelate  (cytosol)

4. N6-Acetyl-LL-2,6-diaminoheptanedioate amidohydrolase, EC 3.5.1.47
   H2O + N-acetyl-LL-2,6-diaminopimelate ⇌ Acetate + LL-2,6-Diaminopimelate  (cytosol)
   Genes: AR543_RS13195

5. LL-2,6-Diaminoheptanedioate 2-epimerase, EC 5.1.1.7
   LL-2,6-Diaminopimelate ⇌ meso-2,6-Diaminopimelate  (cytosol)
   Genes: AR543_RS17450

6. UDP-N-acetylmuramoyl-L-alanyl-D-glutamate:(L)-meso-2,6-diaminoheptanedioate gamma-ligase (ADP-forming), EC 6.3.2.13
   ATP + meso-2,6-Diaminopimelate + UDP-N-acetylmuramoyl-L-alanyl-D-glutamate → ADP + Phosphate + H+ + UDP-N-acetylmuramoyl-L-alanyl-D-gamma-glutamyl-meso-2-6-diaminopimelate  (cytosol)
   Genes: AR543_RS17875

7. UDP-N-acetylmuramoyl-L-alanyl-D-glutamyl-meso-2,6-diaminoheptanedioate:D-alanyl-D-alanine ligase(ADP-forming), EC 6.3.2.10, 6.3.2.15
   ATP + Ala-Ala + UDP-N-acetylmuramoyl-L-alanyl-D-gamma-glutamyl-meso-2-6-diaminopimelate → ADP + Phosphate + H+ + UDP-N-acetylmuramoyl-L-alanyl-D-glutamyl-6-carboxy-L-lysyl-D-alanyl- D-alanine  (cytosol)

8. meso-2,6-diaminoheptanedioate carboxy-lyase (L-lysine-forming), EC 4.1.1.20
   H+ + meso-2,6-Diaminopimelate → CO2 + L-Lysine  (cytosol)
   Genes: AR543_RS16750

9. 2,3,4,5-Tetrahydrodipicolinate:NADP+ oxidoreductase, EC 1.3.1.26
   NADPH + H+ + Dihydrodipicolinate → NADP + tetrahydrodipicolinate  (cytosol)

Genes: AR543_RS01405, AR543_RS17450, AR543_RS13195, AR543_RS17875, AR543_RS16750